One subsystem of KBase model GCF_000253015.1, a genome-scale metabolic model of Bartonella clarridgeiae 73: 3 reactions and 3 genes.
The model file names no subsystems; reactions are grouped by the subsystem or pathway that their identifiers have in BiGG, VMH, KEGG or MetaCyc, so a group may be only a fragment of its pathway.

1. UDP-N-acetylmuramate:L-alanine ligase (ADP-forming), EC 6.3.2.8
   ATP + L-Alanine + UDP-MurNAc → ADP + Phosphate + H+ + UDP-N-acetylmuramoyl-L-alanine  (cytosol)
   Genes: BARCL_RS04620

2. UDP-N-acetylmuramoyl-L-alanine:D-glutamate ligase(ADP-forming), EC 6.3.2.9
   ATP + D-Glutamate + UDP-N-acetylmuramoyl-L-alanine → ADP + Phosphate + H+ + UDP-N-acetylmuramoyl-L-alanyl-D-glutamate  (cytosol)
   Genes: BARCL_RS04635

3. glutamate racemase, EC 5.1.1.3
   L-Glutamate ⇌ D-Glutamate  (cytosol)
   Genes: BARCL_RS03440

Genes: BARCL_RS04620, BARCL_RS04635, BARCL_RS03440

Subsystem: D-Glutamine and D-glutamate metabolism